Exchange and demand reactions in Coxiella burnetii CbuK_Q154
Subsystem of 434924.5 (emmamglass/Bacterial_Pathogens_GENRE_Database), a genome-scale metabolic model of Coxiella burnetii CbuK_Q154. It holds 47 reactions.

Boundary reactions, extracellular, both ways: Manganese(IV) oxide; Ca2+; 3MOP; Co3+; Tetrathionate; Mg; Na+; TPP; 2-Dehydropantoate; K+; L-Histidine; Dethiobiotin; mql7; H+; Cytochrome c3+; Ubiquinol-8; Sulfite; methymenaquinol 7; H2O; Phosphate; L-Alanine; L-Arginine; L-Asparagine; L-Aspartate; L-Cysteine; L-Glutamine; L-Glutamate; Glycine; L-Isoleucine; L-Leucine; L-Lysine; L-Methionine; L-Phenylalanine; L-Proline; L-Serine; L-Threonine; L-Tryptophan; L-Tyrosine; L-Valine; D-Glucose; Co2+; Mn2+; Fe2+; Cl-; Histidine; N2.

Boundary reactions, cytosol, leaves the system: Biomass.